A KEGG organism pathway
Organism: Helicobacter pylori oki112 (Prokaryotes > Bacteria > Campylobacterota > Helicobacter)
Projected from a reference pathway through KEGG orthologs, so not all of it need apply to this organism.

Genes
HPOKI112_07820: arginase [K01476; EC 3.5.3.1]
HPOKI112_07980: ubiquinol cytochrome C oxidoreductase [K00411; EC 7.1.1.8]

The pathway described above: Efferocytosis - Helicobacter pylori oki112
KEGG pathway hpyc04148
Class: Cellular Processes > Transport and catabolism
